One subsystem of AGORA2 Bacteroides vulgatus ERR2221254, a genome-scale metabolic model of Bacteroides vulgatus ERR2221254, version 2.01: 8 reactions and 4 genes.

1. N-acetylglutamate synthase, EC 2.3.1.1
   Acetyl-CoA + L-glutamate => N-acetyl-L-glutamate(2-) + Coenzyme A + proton  (cytosol)

2. Acetylornithine deacetylase, reversible, EC 3.5.1.14, 3.5.1.16
   N(2)-acetyl-L-ornithine + Water <=> Acetate + Ornithine  (cytosol)
   Genes: ERR2221254.contigs.RAST.CDS.1059

3. ornithine carbamoyltransferase, EC 2.1.3.3
   Carbamoyl phosphate + Ornithine <=> L-citrulline + proton + hydrogenphosphate  (cytosol)
   Genes: ERR2221254.contigs.RAST.CDS.3476

4. Ornithine Decarboxylase, EC 4.1.1.17
   proton + Ornithine => Carbon dioxide + Putrescine  (cytosol)

5. Spermidine Synthase, EC 2.5.1.16
   S-Adenosylmethioninamine + Putrescine => 5-Methylthioadenosine + proton + Spermidine  (cytosol)

6. N-acetyl-g-glutamyl-phosphate reductase, EC 1.2.1.38
   2-acetamido-5-oxopentanoate + Nicotinamide adenine dinucleotide phosphate + hydrogenphosphate <=> N-acetyl-L-gamma-glutamyl phosphate(3-) + proton + Nicotinamide adenine dinucleotide phosphate - reduced  (cytosol)
   Genes: ERR2221254.contigs.RAST.CDS.1571

7. Arginase, EC 3.5.3.1
   L-arginine + Water => Ornithine + Urea  (cytosol)
   Genes: ERR2221254.contigs.RAST.CDS.540

8. L-Glutamate 5-Semialdehyde Dehydratase (Spontaneous)
   L-Glutamate 5-semialdehyde => 1-Pyrroline-5-carboxylate + Water + proton  (cytosol)

Subsystem: Urea cycle